One subsystem of KBase model GCF_000987835.1, a genome-scale metabolic model of Sulfurovum lithotrophicum: 44 reactions and 25 genes.
The model file names no subsystems; reactions are grouped by the subsystem or pathway that their identifiers have in BiGG, VMH, KEGG or MetaCyc, so a group may be only a fragment of its pathway.

1. Lead (Pb+2) ABC transporter
   H2O [cytosol] + ATP [cytosol] + Pb [cytosol] -> ADP [cytosol] + Phosphate [cytosol] + H+ [cytosol] + Pb [extracellular space]
   Genes: YH65_RS07705 and YH65_RS07790

2. oligopeptide-transporting ATPase, EC 3.6.3.23, 3.A.1.5.-
   H2O [cytosol] + ATP [cytosol] + L-alanylglycine [extracellular space] -> ADP [cytosol] + Phosphate [cytosol] + H+ [cytosol] + L-alanylglycine [cytosol]
   Genes: YH65_RS10095

3. Dipeptide transport via ABC system (ala-thr), EC 3.A.1.5.-
   H2O [cytosol] + ATP [cytosol] + ala-L-Thr-L [extracellular space] -> ADP [cytosol] + Phosphate [cytosol] + H+ [cytosol] + ala-L-Thr-L [cytosol]
   Genes: YH65_RS10095

4. phosphate ABC transporter permease protein
   PPi [cytosol] + H+ [cytosol] -> PPi [extracellular space] + H+ [extracellular space]
   Genes: YH65_RS00290

5. Dipeptide transport via ABC system (ala-glu), EC 3.A.1.5.-
   H2O [cytosol] + ATP [cytosol] + ala-L-glu-L [extracellular space] -> ADP [cytosol] + Phosphate [cytosol] + H+ [cytosol] + ala-L-glu-L [cytosol]
   Genes: YH65_RS10095

6. salicin transport via PEP:Pyr PTS
   Phosphoenolpyruvate [cytosol] + Salicin [extracellular space] <-> Pyruvate [cytosol] + Salicin-6P [cytosol]
   Genes: YH65_RS00415

7. chromate transport out via proton antiport, EC 2.A.51.-.-
   H+ [extracellular space] + chromate [cytosol] <-> H+ [cytosol] + chromate [extracellular space]
   Genes: YH65_RS06305

8. oligopeptide-transporting ATPase, EC 3.6.3.23, 3.A.1.5.-
   H2O [cytosol] + ATP [cytosol] + Cys-Gly [extracellular space] -> ADP [cytosol] + Phosphate [cytosol] + H+ [cytosol] + Cys-Gly [cytosol]
   Genes: YH65_RS10095

9. Ammonia transport via diffusion
   NH3 [extracellular space] <-> NH3 [cytosol]
   Genes: YH65_RS03645 and YH65_RS03635

10. oligopeptide-transporting ATPase, EC 3.6.3.23, 3.A.1.5.-
   H2O [cytosol] + ATP [cytosol] + Gly-Met [extracellular space] -> ADP [cytosol] + Phosphate [cytosol] + H+ [cytosol] + Gly-Met [cytosol]
   Genes: YH65_RS10095

11. cytochrome oxidase bo3 (ubiquinol-8: 2.5 protons)
   0.5 O2 [cytosol] + 2.5 H+ [cytosol] + Ubiquinol-8 [cytosol] -> H2O [cytosol] + 2.5 H+ [extracellular space] + Ubiquinone-8 [cytosol]
   Genes: YH65_RS05825 or (YH65_RS10010 and YH65_RS10015)

12. oligopeptide-transporting ATPase, EC 3.6.3.23, 3.A.1.5.-
   H2O [cytosol] + ATP [cytosol] + ala-L-asp-L [extracellular space] -> ADP [cytosol] + Phosphate [cytosol] + H+ [cytosol] + ala-L-asp-L [cytosol]
   Genes: YH65_RS10095

13. Gly-Phe ABC transporters, EC 3.A.1.5.-
   H2O [cytosol] + ATP [cytosol] + Gly-Phe [extracellular space] -> ADP [cytosol] + Phosphate [cytosol] + H+ [cytosol] + Gly-Phe [cytosol]
   Genes: YH65_RS10095

14. Gly-Cys ABC transporters, EC 3.A.1.5.-
   H2O [cytosol] + ATP [cytosol] + Gly-Cys [extracellular space] -> ADP [cytosol] + Phosphate [cytosol] + H+ [cytosol] + Gly-Cys [cytosol]
   Genes: YH65_RS10095

15. oligopeptide-transporting ATPase, EC 3.6.3.23, 3.A.1.5.-
   H2O [cytosol] + ATP [cytosol] + Gly-Gln [extracellular space] -> ADP [cytosol] + Phosphate [cytosol] + H+ [cytosol] + Gly-Gln [cytosol]
   Genes: YH65_RS10095

16. glycine reversible transport via sodium symport
   Glycine [extracellular space] + Na+ [extracellular space] <-> Glycine [cytosol] + Na+ [cytosol]
   Genes: YH65_RS10765

17. Mg2+-importing ATPase, EC 3.6.3.2, 7.2.2.m
   H2O [cytosol] + ATP [cytosol] + Mg [extracellular space] -> ADP [cytosol] + Phosphate [cytosol] + H+ [cytosol] + Mg [cytosol]

18. Na+/malate symporter
   L-Malate [extracellular space] + Na+ [extracellular space] <-> L-Malate [cytosol] + Na+ [cytosol]
   Genes: YH65_RS06765

19. Maltose permease MAL31, EC 2.A.56.-.-
   H+ [extracellular space] + L-Malate [extracellular space] <-> H+ [cytosol] + L-Malate [cytosol]
   Genes: YH65_RS06765

20. Arsenate transporter
   Arsenate [cytosol] -> Arsenate [extracellular space]
   Genes: YH65_RS06245

21. Inorganic phosphate transporter, EC 2.A.20.-.-
   Phosphate [cytosol] + H+ [cytosol] -> Phosphate [extracellular space] + H+ [extracellular space]
   Genes: YH65_RS00290

22. ZN2t4
   Zn2+ [cytosol] + H+ [extracellular space] + K+ [extracellular space] <-> Zn2+ [extracellular space] + H+ [cytosol] + K+ [cytosol]
   Genes: YH65_RS06350

23. Gly-Try ABC transporters, EC 3.A.1.5.-
   H2O [cytosol] + ATP [cytosol] + Gly-Tyr [extracellular space] -> ADP [cytosol] + Phosphate [cytosol] + H+ [cytosol] + Gly-Tyr [cytosol]
   Genes: YH65_RS10095

24. Proton sodium antiport
   H+ [cytosol] + Na+ [extracellular space] <-> H+ [extracellular space] + Na+ [cytosol]
   Genes: YH65_RS01120 or (YH65_RS04520 and YH65_RS09405 and YH65_RS05950 and YH65_RS08820) or (YH65_RS04520 and YH65_RS05950 and YH65_RS09405 and YH65_RS08820)

25. chlorideion transport out via diffusion
   Cl- [cytosol] <-> Cl- [extracellular space]
   Genes: YH65_RS00695 and YH65_RS09705

26. Transport of a-ketoglutarate, extracellular, EC 2.A.1.6.-
   2-Oxoglutarate [extracellular space] + H+ [extracellular space] <-> 2-Oxoglutarate [cytosol] + H+ [cytosol]
   Genes: YH65_RS06765

27. oligopeptide-transporting ATPase, EC 3.6.3.23, 3.A.1.5.-
   H2O [cytosol] + ATP [cytosol] + Ala-Leu [extracellular space] -> ADP [cytosol] + Phosphate [cytosol] + H+ [cytosol] + Ala-Leu [cytosol]
   Genes: YH65_RS10095

28. cadminum transport out via antiport
   H+ [extracellular space] + K+ [extracellular space] + Cd2+ [cytosol] <-> H+ [cytosol] + K+ [cytosol] + Cd2+ [extracellular space]
   Genes: YH65_RS06350

29. oligopeptide-transporting ATPase, EC 3.6.3.23
   H2O [cytosol] + ATP [cytosol] + gly-asp-L [extracellular space] -> ADP [cytosol] + Phosphate [cytosol] + H+ [cytosol] + gly-asp-L [cytosol]
   Genes: YH65_RS10095

30. nitrate transport in via proton symport
   H+ [extracellular space] + Nitrate [extracellular space] <-> H+ [cytosol] + Nitrate [cytosol]
   Genes: YH65_RS04280

31. Dipeptide transport via ABC system (gly-pro-L), EC 3.A.1.5.-
   H2O [cytosol] + ATP [cytosol] + gly-pro-L [extracellular space] -> ADP [cytosol] + Phosphate [cytosol] + H+ [cytosol] + gly-pro-L [cytosol]
   Genes: YH65_RS10095

32. sulfate transport in via proton symport, EC 2.A.53.-.-
   Sulfate [extracellular space] + H+ [extracellular space] <-> Sulfate [cytosol] + H+ [cytosol]
   Genes: YH65_RS05650

33. Gly-Leu ABC transporters, EC 3.A.1.5.-
   H2O [cytosol] + ATP [cytosol] + Gly-Leu [extracellular space] -> ADP [cytosol] + Phosphate [cytosol] + H+ [cytosol] + Gly-Leu [cytosol]
   Genes: YH65_RS10095

34. O2 transport via diffusion
   O2 [extracellular space] <-> O2 [cytosol]

35. Dipeptide transport via ABC system (gly-glu)
   H2O [cytosol] + ATP [cytosol] + gly-glu-L [extracellular space] -> ADP [cytosol] + Phosphate [cytosol] + H+ [cytosol] + gly-glu-L [cytosol]
   Genes: YH65_RS10095

36. oligopeptide-transporting ATPase, EC 3.6.3.23, 3.A.1.5.-
   H2O [cytosol] + ATP [cytosol] + Ala-Gln [extracellular space] -> ADP [cytosol] + Phosphate [cytosol] + H+ [cytosol] + Ala-Gln [cytosol]
   Genes: YH65_RS10095

37. Dipeptide transport via ABC system (met-ala), EC 3.A.1.5.-
   H2O [cytosol] + ATP [cytosol] + met-L-ala-L [extracellular space] -> ADP [cytosol] + Phosphate [cytosol] + H+ [cytosol] + met-L-ala-L [cytosol]
   Genes: YH65_RS10095

38. Dipeptide transport via ABC system (gly-asn), EC 3.A.1.5.-
   H2O [cytosol] + ATP [cytosol] + gly-asn-L [extracellular space] -> ADP [cytosol] + Phosphate [cytosol] + H+ [cytosol] + gly-asn-L [cytosol]
   Genes: YH65_RS10095

39. oligopeptide-transporting ATPase, EC 3.6.3.23, 3.A.1.5.-
   H2O [cytosol] + ATP [cytosol] + Ala-His [extracellular space] -> ADP [cytosol] + Phosphate [cytosol] + H+ [cytosol] + Ala-His [cytosol]
   Genes: YH65_RS10095

40. CO2 transporter via diffusion
   CO2 [extracellular space] <-> CO2 [cytosol]

41. transport of 4-hydroxybenzyl alcohol [extraorganism-cytosol](passive)
   4-Hydroxy-benzylalcohol [cytosol] -> 4-Hydroxy-benzylalcohol [extracellular space]

42. cobalt transport in/out via permease (no H+)
   Co2+ [extracellular space] -> Co2+ [cytosol]

43. Copper transport via ABC system
   H2O [cytosol] + ATP [cytosol] + Cu2+ [extracellular space] -> ADP [cytosol] + Phosphate [cytosol] + Cu2+ [cytosol] + H+ [cytosol]
   Genes: YH65_RS07790 and YH65_RS02420 and YH65_RS07705

44. Copper-transporting ATPase, EC 3.6.3.-, 3.6.3.4, 3.A.3.-.-
   H2O [cytosol] + ATP [cytosol] + Cu2+ [cytosol] -> ADP [cytosol] + Phosphate [cytosol] + Cu2+ [extracellular space] + H+ [cytosol]
   Genes: YH65_RS07705 and YH65_RS02420 and YH65_RS07790

Genes: YH65_RS07705, YH65_RS07790, YH65_RS10095, YH65_RS00290, YH65_RS00415, YH65_RS02420, YH65_RS06305, YH65_RS03645, YH65_RS03635, YH65_RS05825, YH65_RS10010, YH65_RS10015, YH65_RS10765, YH65_RS06765, YH65_RS06245, YH65_RS06350, YH65_RS01120, YH65_RS04520, YH65_RS09405, YH65_RS05950, YH65_RS08820, YH65_RS00695, YH65_RS09705, YH65_RS04280, YH65_RS05650

Subsystem: Transport